A KEGG organism pathway
Organism: Clostridium botulinum A Hall (Prokaryotes > Bacteria > Clostridia > Clostridium)
Derived from the reference map by orthology, which does not show that the pathway is active here.

[Reaction sequence 1]
1. Acetyl-CoA <=> Acetyl phosphate. Acetyl-CoA + Orthophosphate <=> CoA + Acetyl phosphate (R00230, EC 2.3.1.8). Catalysed by phosphate acetyltransferase: pta (CLC_2309).
2. Acetyl phosphate <=> Acetate. ATP + Acetate <=> ADP + Acetyl phosphate (R00315, EC 2.7.2.1). Catalysed by acetate kinase: ackA (CLC_2308).

[Reaction sequence 2 (genes listed for only part of it)]
1. CO2 => CO. CO + H2O + 2 Oxidized ferredoxin <=> CO2 + 2 Reduced ferredoxin + 2 H+ (R07157, EC 1.2.7.4). Catalysed by anaerobic carbon-monoxide dehydrogenase iron sulfur subunit: CLC_1370; anaerobic carbon-monoxide dehydrogenase catalytic subunit: CLC_1369.
2. From the substrate of step 1: CO2 => Formate. Reaction R00134 or R12754. No gene is listed for this step.
3. Formate + Tetrahydrofolate => 10-Formyltetrahydrofolate. Tetrahydrofolate + Formate + ATP <=> ADP + Orthophosphate + 10-Formyltetrahydrofolate (R00943, EC 6.3.4.3). Catalysed by formate--tetrahydrofolate ligase: fhs (CLC_3487).
4. 10-Formyltetrahydrofolate => 5,10-Methenyltetrahydrofolate. 5,10-Methenyltetrahydrofolate + H2O <=> 10-Formyltetrahydrofolate + H+ (R01655, EC 3.5.4.9). Catalysed by methylenetetrahydrofolate dehydrogenase (NADP+) / methenyltetrahydrofolate cyclohydrolase: folD (CLC_1215); methenyltetrahydrofolate cyclohydrolase: fchA (CLC_1214).
5. 5,10-Methenyltetrahydrofolate => 5,10-Methylenetetrahydrofolate. 5,10-Methylenetetrahydrofolate + NADP+ <=> 5,10-Methenyltetrahydrofolate + NADPH (R01220, EC 1.5.1.5). Catalysed by methylenetetrahydrofolate dehydrogenase (NADP+) / methenyltetrahydrofolate cyclohydrolase: folD.
6. 5,10-Methylenetetrahydrofolate => 5-Methyltetrahydrofolate. 5-Methyltetrahydrofolate + NAD+ <=> 5,10-Methylenetetrahydrofolate + NADH + H+ (R07168, EC 1.5.1.54). Catalysed by methylenetetrahydrofolate reductase (NADH): metF (CLC_1648).
7. CO + 5-Methyltetrahydrofolate => Tetrahydrofolate + Acetyl-CoA. Reaction R02289 then R08433 or R10243. No gene is listed for this step.

[Further reactions]
Acetyl-CoA => Malonyl-CoA. ATP + Acetyl-CoA + HCO3- <=> ADP + Orthophosphate + Malonyl-CoA (R00742, EC 6.4.1.2). Catalysed by acetyl-CoA carboxylase, biotin carboxylase subunit: accC (CLC_3574); acetyl-CoA carboxylase carboxyl transferase subunit alpha: accA (CLC_3572); acetyl-CoA carboxylase carboxyl transferase subunit beta: accD (CLC_3573); acetyl-CoA carboxylase biotin carboxyl carrier protein: accB (CLC_3576).
Fumarate <=> (S)-Malate. (S)-Malate <=> Fumarate + H2O (R01082, EC 4.2.1.2). Catalysed by fumarate hydratase subunit alpha: CLC_3386; fumarate hydratase subunit beta: CLC_3385.
Acetoacetyl-CoA => Acetyl-CoA. 2 Acetyl-CoA <=> CoA + Acetoacetyl-CoA (R00238, EC 2.3.1.9). Catalysed by acetyl-CoA C-acetyltransferase: CLC_3110.
Acetyl-CoA => Pyruvate. 2 Reduced ferredoxin + Acetyl-CoA + CO2 + 2 H+ <=> 2 Oxidized ferredoxin + Pyruvate + CoA (R01196, EC 1.2.7.1, 1.2.7.11). Catalysed by 2-oxoglutarate/2-oxoacid ferredoxin oxidoreductase subunit alpha: CLC_3367; pyruvate-ferredoxin/flavodoxin oxidoreductase: CLC_1235, CLC_2634.
Acetyl-CoA => Pyruvate. Pyruvate + CoA + Oxidized flavodoxin <=> Acetyl-CoA + CO2 + Reduced flavodoxin (R10866, EC 1.2.8.1). Catalysed by pyruvate-ferredoxin/flavodoxin oxidoreductase: CLC_1235, CLC_2634.
Pyruvate => Phosphoenolpyruvate. ATP + Pyruvate + Orthophosphate <=> AMP + Phosphoenolpyruvate + Diphosphate (R00206, EC 2.7.9.1). Catalysed by pyruvate, orthophosphate dikinase: ppdK (CLC_2837).
Pyruvate => Oxaloacetate. ATP + Pyruvate + HCO3- <=> ADP + Orthophosphate + Oxaloacetate (R00344, EC 6.4.1.1). Catalysed by pyruvate carboxylase: pyc (CLC_3254).
Succinyl-CoA => 2-Oxoglutarate. 2 Reduced ferredoxin + Succinyl-CoA + CO2 + 2 H+ <=> 2 Oxidized ferredoxin + 2-Oxoglutarate + CoA (R01197, EC 1.2.7.11, 1.2.7.3). Catalysed by 2-oxoglutarate/2-oxoacid ferredoxin oxidoreductase subunit alpha: CLC_3367; 2-oxoglutarate ferredoxin oxidoreductase subunit delta: CLC_3368.

[Compounds on the reference map, across all species]
CO2; Pyruvate; Acetyl-CoA; 2-Oxoglutarate; Acetate; Oxaloacetate; Succinate; Glyoxylate; Formate; Phosphoenolpyruvate; Malonyl-CoA; Succinyl-CoA; Propanoyl-CoA; Tetrahydrofolate; Fumarate; 5,10-Methylenetetrahydrofolate; (S)-Malate; Citrate; 3-Oxopropanoate; Acetyl phosphate; Succinate semialdehyde; 10-Formyltetrahydrofolate; CO; HCO3-; Isocitrate; Acetoacetyl-CoA; cis-Aconitate; 5-Methyltetrahydrofolate; 5,10-Methenyltetrahydrofolate; (3S)-Citryl-CoA; (S)-Methylmalonyl-CoA; Crotonoyl-CoA; Propenoyl-CoA; 4-Hydroxybutanoic acid; (3S)-Citramalyl-CoA; 3-Hydroxypropanoate; (S)-3-Hydroxybutanoyl-CoA; (R)-Methylmalonyl-CoA; L-Malyl-CoA; 3-Hydroxypropionyl-CoA; L-erythro-3-Methylmalyl-CoA; 2-Methylfumaryl-CoA; 4-Hydroxybutyryl-CoA; 3-Methylfumaryl-CoA

Name of this pathway: Carbon fixation pathways in prokaryotes - Clostridium botulinum A Hall
KEGG pathway cbh00720
Class: Metabolism > Energy metabolism

Carbon fixation is an important pathway for autotrophs living in various environments. Plants and cyanobacteria fix CO2 as organic compounds using solar energy mainly by the reductive pentose phosphate cycle (also called Calvin cycle, Calvin-Benson cycle, or Calvin-Benson-Bassham cycle). There are, at least, five additional carbon fixation pathways known to exist in autotrophic bacteria and archaea, which differ in reducing compounds, energy source, and oxygen sensitivity of enzymes. (i) The reductive citric acid cycle (Arnon-Buchanan cycle) is found in microaerophiles and anaerobes, such as green sulfur bacteria. In one complete turn of this cycle, four molecules of CO2 are fixed by the enzymes that are sensitive to oxygen, resulting in the production of one molecule of oxaloacetate, which is itself an intermediate of the cycle. (ii) The reductive acetyl-CoA pathway (Wood-Ljungdahl pathway) is found in strictly anaerobic bacteria and archaea (Proteobacteria, Planctomycetes, Spirochaetes, and Euryarchaeota), some of which are methane-forming. A bifunctional enzyme, carbon monoxide dehydrogenase/acetyl-CoA synthase, catalyzes the reactions from CO2 to CO and from CO2 to a methyl group, and then to generate acetyl-CoA. (iii) The 3-hydroxypropionate bicycle is found in some green non-sulphur bacteria of the family Chloroflexaceae. In one complete turn of this bicycle, three molecules of bicarbonate are converted into one molecule of pyruvate. In addition, this bicycle provides the secondary benefit of useful intermediates for biosynthesis: acetyl-CoA, glyoxylate, and succinyl-CoA. (iv) The hydroxypropionate-hydroxybutyrate cycle is found in aerobic Crenarchaeota, Acidianus, Metallosphaera, and Sulfolobales. Some of the intermediates and the carboxylation reactions are the same as in the 3-hydroxypropionate bicycle. One complete turn of this cycle generates two molecules of acetyl-CoA, one of which is reutilized in the the cycle and the other is removed for cell material biosynthesis. (v) The dicarboxylate-hydroxybutyrate cycle was named after its intermediates: succinate (a kind of dicarboxylate) and hydroxybutyrate. This cycle has been found only in Ignicoccus hospitals, a strictly anaerobic hyperthermophilic archaea. Recent genome study suggests that this cycle may exist in Desulfurococcales (to which Ignicoccus belongs) and Thermoproteales (a taxon close to the origin of archaea). The first half of the cycle, from acetyl-CoA to succinate-CoA, corresponds to the reductive citric acid cycle and the latter half of the cycle, from succinate-CoA to two molecules of acetyl-CoA, corresponds to the hydroxypropionate-hydroxybutyrate cycle.

[Modules complete in this genome]
Phosphate acetyltransferase-acetate kinase pathway, acetyl-CoA => acetate (M00579)

[Related pathways]
Carbon fixation by Calvin cycle
